1427374.3 (emmamglass/PATHGENN): Fructose and mannose metabolism
Organism: Streptococcus agalactiae CNCTC 10/84
11 reactions and 19 genes.
The model file names no subsystems; reactions are grouped by the subsystem or pathway that their identifiers have in BiGG, VMH, KEGG or MetaCyc, so a group may be only a fragment of its pathway.
Identifiers like ful:C4N20_04100 are KEGG genes, often of other species, which seem to stand in for this genome's matching genes.

1. Mannose-1-Phosphate Guanylyltransferase (rxn33633_c), EC 2.7.7.13
   GTP + D-Mannose1-phosphate → GDP-mannose + PPi  (cytosol)
   Genes: ful:C4N20_04100

2. ATP:D-fructose 6-phosphotransferase (rxn32658_c), EC 2.7.1.1, 2.7.1.4
   D-Fructose + ATP ⇌ ADP + H+ + 6-O-phosphonato-beta-D-fructofuranose  (cytosol)
   Genes: sagn:W903_1680

3. D-mannose-6-phosphate aldose-ketose-isomerase (rxn32684_c), EC 5.3.1.8
   D-mannose-6-phosphate ⇌ 6-O-phosphonato-beta-D-fructofuranose  (cytosol)
   Genes: fba:FIC_02146 or sagn:W903_1679

4. Protein-N(pai)-phosphohistidine:sugar N(pai)-phosphotransferase (rxn15351_c), EC 2.7.1.69
   beta-D-Mannose + Protein N-pros-phosphohistidine ⇌ D-mannose-6-phosphate + Protein histidine  (cytosol)
   Genes: sag:SAG0359 or lalw:BTM29_03550 or sagn:W903_1888 or ctyk:CTK_C03120 or sag:SAG1949 or sag:SAG0360 or sagn:W903_0419 or sag:SAG1948

5. Protein-N(pai)-phosphohistidine:sugar N(pai)-phosphotransferase (rxn06224_c), EC 2.7.1.69
   D-Mannitol + Protein N-pros-phosphohistidine ⇌ 1-O-phosphonato-D-mannitol + Protein histidine  (cytosol)
   Genes: dat:HRM2_08670

6. Protein-N(pai)-phosphohistidine:sugar N(pai)-phosphotransferase (rxn06348_c), EC 2.7.1.69
   D-Fructose + Protein N-pros-phosphohistidine ⇌ D-fructose-1-phosphate + Protein histidine  (cytosol)
   Genes: san:gbs1416

7. Fructose-1-Phosphate Kinase (rxn30019_c), EC 2.7.1.56
   D-fructose-1-phosphate + ATP ⇌ D-fructose-1,6-bisphosphate + ADP + H+  (cytosol)
   Genes: san:gbs1417

8. D-Fructose 1-phosphate D-glyceraldehyde-3-phosphate-lyase (rxn38459_c), EC 4.1.2.13
   D-fructose-1-phosphate ⇌ Glycerone-phosphate + D-Glyceraldehyde  (cytosol)
   Genes: sag:SAG0127

9. L-Rhamnulose-1-phosphate lactaldehyde-lyase (rxn01621_c), EC 4.1.2.19
   L-Rhamnulose 1-phosphate ⇌ L-Lactaldehyde + Glycerone-phosphate  (cytosol)
   Genes: sagn:W903_0546

10. ATP:D-glyceraldehyde 3-phosphotransferase (rxn00780_c), EC 2.7.1.28
   D-Glyceraldehyde + ATP ⇌ Glyceraldehyde3-phosphate + ADP + H+  (cytosol)
   Genes: llm:llmg_0255

11. D-Allose-6-Phosphate Aldose-Ketose-Isomerase (rxn08113_c), EC 5.3.1.-
   D-Allose 6-phosphate ⇌ Allulose 6-phosphate  (cytosol)
   Genes: sde:Sde_0612

Genes: ful:C4N20_04100, fba:FIC_02146, sagn:W903_1679, llm:llmg_0255, sagn:W903_1680, sag:SAG0359, lalw:BTM29_03550, sagn:W903_1888, ctyk:CTK_C03120, sag:SAG1949, sag:SAG0360, sagn:W903_0419, sag:SAG1948, sagn:W903_0546, dat:HRM2_08670, san:gbs1417, sde:Sde_0612, san:gbs1416, sag:SAG0127